One subsystem of Results_151015_negative_control_0.25_iMM904_NADcorrected_1127_FTHFLm (tlawrence3/Tasmanian-Devil), a genome-scale metabolic model of Saccharomyces cerevisiae S288C: 11 reactions and 7 genes.
The model file names no subsystems; reactions are grouped by the subsystem or pathway that their identifiers have in BiGG, VMH, KEGG or MetaCyc, so a group may be only a fragment of its pathway.

1. C 14 sterol reductase
   4 4 dimethylcholesta 8 14 24 trienol + H + Nicotinamide adenine dinucleotide phosphate reduced -> 4 4 dimethylzymosterol + Nicotinamide adenine dinucleotide phosphate  (cytosol)
   Genes: ERG24

2. C 4 sterol methyl oxidase  4 4 dimethylzymosterol
   4 4 dimethylzymosterol + 3 H + 3 Nicotinamide adenine dinucleotide phosphate reduced + 3 O2 -> 4 Methylzymosterol intermediate 1 + 4 H2O + 3 Nicotinamide adenine dinucleotide phosphate  (cytosol)
   Genes: ERG25

3. C 3 sterol dehydrogenase  4 methylzymosterol, EC 5.3.3.1
   4 Methylzymosterol intermediate 1 + Nicotinamide adenine dinucleotide -> 4 Methylzymosterol intermediate 2 + CO2 + H + Nicotinamide adenine dinucleotide reduced  (cytosol)
   Genes: ERG26

4. C 3 sterol keto reductase  4 methylzymosterol, EC 1.1.1.270
   4 Methylzymosterol intermediate 2 + H + Nicotinamide adenine dinucleotide phosphate reduced -> 4_methylzymosterol + Nicotinamide adenine dinucleotide phosphate  (cytosol)
   Genes: ERG27

5. C 4 sterol methyl oxidase  4 methylzymosterol
   4_methylzymosterol + 3 H + 3 Nicotinamide adenine dinucleotide phosphate reduced + 3 O2 -> 4 H2O + 3 Nicotinamide adenine dinucleotide phosphate + zymosterol intermediate 1  (cytosol)
   Genes: ERG25

6. C 3 sterol dehydrogenase  zymosterol, EC 5.3.3.1
   Nicotinamide adenine dinucleotide + zymosterol intermediate 1 -> CO2 + H + Nicotinamide adenine dinucleotide reduced + zymosterol intermediate 2  (cytosol)
   Genes: ERG26

7. C 3 sterol keto reductase  zymosterol
   H + Nicotinamide adenine dinucleotide phosphate reduced + zymosterol intermediate 2 -> Nicotinamide adenine dinucleotide phosphate + zymosterol  (cytosol)
   Genes: ERG27

8. Cholestenol delta isomerase  lumped reaction, EC 5.3.3.5
   S Adenosyl L methionine + O2 + zymosterol -> S Adenosyl L homocysteine + Ergosta 5 7 22 24 28 tetraen 3beta ol + 2 H2O + H  (cytosol)

9. Lanosterol synthase, EC 5.4.99.7
   S Squalene 2 3 epoxide -> Lanosterol  (cytosol)
   Genes: ERG7

10. Squalene synthase, EC 2.5.1.21
   2 Farnesyl_diphosphate + H + Nicotinamide adenine dinucleotide phosphate reduced -> Nicotinamide adenine dinucleotide phosphate + 2 Diphosphate + Squalene  (cytosol)
   Genes: ERG9

11. Zymosterol ester hydrolase  yeast specific  extracellular
   H2O + 0.01 zymosterol ester yeast specific -> H + 0.02 Hexadecanoate n C160 + 0.655 Hexadecenoate n C161 + 0.01 hexacosanoate n C260 + 0.03 octadecanoate n C180 + 0.27 octadecenoate n C181 + 0.015 tetradecanoate n C140 + 0.01 zymosterol  (extracellular space)
   Genes: YEH2

Genes: ERG24, ERG26, ERG27, ERG25, ERG7, ERG9, YEH2

Subsystem: Sterol Metabolism